Pathway: Microbial metabolism in diverse environments - Caenibius tardaugens (part 1 of 2)
KEGG pathway ntd01120
Organism: Caenibius tardaugens (Prokaryotes > Bacteria > Alphaproteobacteria > Caenibius)
Derived from the reference map by orthology, which does not show that the pathway is active here.
Class: Pathway map

Pentose phosphate pathway, non-oxidative phase, fructose-6P => ribose-5P (module M00007, complete in this genome)
Step 1: D-Fructose 6-phosphate + D-Glyceraldehyde 3-phosphate <=> D-Erythrose 4-phosphate + D-Xylulose 5-phosphate (R01067, EC 2.2.1.1). Catalysed by transketolase: tkt (EGO55_16705).
Step 2: D-Erythrose 4-phosphate + D-Fructose 6-phosphate <=> Sedoheptulose 7-phosphate + D-Glyceraldehyde 3-phosphate. Sedoheptulose 7-phosphate + D-Glyceraldehyde 3-phosphate <=> D-Erythrose 4-phosphate + D-Fructose 6-phosphate (R08575, EC 2.2.1.2). Catalysed by transaldolase: fsa (EGO55_00425).
Step 3: Sedoheptulose 7-phosphate + D-Glyceraldehyde 3-phosphate <=> D-Ribose 5-phosphate + D-Xylulose 5-phosphate (R01641, EC 2.2.1.1). Catalysed by transketolase: tkt.
Step 4: D-Xylulose 5-phosphate <=> D-Ribulose 5-phosphate. D-Ribulose 5-phosphate <=> D-Xylulose 5-phosphate (R01529, EC 5.1.3.1). Catalysed by ribulose-phosphate 3-epimerase: EGO55_09330.
Step 5: D-Ribulose 5-phosphate <=> D-Ribose 5-phosphate. D-Ribose 5-phosphate <=> D-Ribulose 5-phosphate (R01056, EC 5.3.1.6). Catalysed by ribose 5-phosphate isomerase B: rpiB (EGO55_17920).

Entner-Doudoroff pathway, glucose-6P => glyceraldehyde-3P + pyruvate (module M00008, complete in this genome)
Step 1: beta-D-Glucose 6-phosphate <=> D-Glucono-1,5-lactone 6-phosphate. beta-D-Glucose 6-phosphate + NADP+ <=> D-Glucono-1,5-lactone 6-phosphate + NADPH + H+ (R02736, EC 1.1.1.363, 1.1.1.49). Catalysed by glucose-6-phosphate 1-dehydrogenase: zwf (EGO55_12580).
Step 2: D-Glucono-1,5-lactone 6-phosphate <=> 6-Phospho-D-gluconate. D-Glucono-1,5-lactone 6-phosphate + H2O <=> 6-Phospho-D-gluconate (R02035, EC 3.1.1.31). Catalysed by 6-phosphogluconolactonase: EGO55_07435.
Step 3: 6-Phospho-D-gluconate <=> 2-Dehydro-3-deoxy-6-phospho-D-gluconate. 6-Phospho-D-gluconate <=> 2-Dehydro-3-deoxy-6-phospho-D-gluconate + H2O (R02036, EC 4.2.1.12). Catalysed by phosphogluconate dehydratase: EGO55_12575.
Step 4: 2-Dehydro-3-deoxy-6-phospho-D-gluconate <=> D-Glyceraldehyde 3-phosphate + Pyruvate (R05605, EC 4.1.2.14). Catalysed by 2-dehydro-3-deoxyphosphogluconate aldolase / (4S)-4-hydroxy-2-oxoglutarate aldolase: eda (EGO55_12565).

Catechol ortho-cleavage, catechol => 3-oxoadipate (module M00568, complete in this genome)
Step 1: Catechol <=> cis,cis-Muconate. Catechol + Oxygen <=> cis,cis-Muconate (R00817, EC 1.13.11.1). Catalysed by catechol 1,2-dioxygenase: EGO55_05745.
Step 2: cis,cis-Muconate <=> (S)-5-Oxo-2,5-dihydrofuran-2-acetate (R06989, EC 5.5.1.1). Catalysed by muconate cycloisomerase: EGO55_05735.
Step 3: (S)-5-Oxo-2,5-dihydrofuran-2-acetate <=> 2-Oxo-2,3-dihydrofuran-5-acetate (R06990, EC 5.3.3.4). Catalysed by muconolactone D-isomerase: catC (EGO55_05740).
Step 4: 2-Oxo-2,3-dihydrofuran-5-acetate <=> 3-Oxoadipate. 2-Oxo-2,3-dihydrofuran-5-acetate + H2O <=> 3-Oxoadipate (R02991, EC 3.1.1.24). Catalysed by 3-oxoadipate enol-lactonase: pcaD (EGO55_05765).

Phosphate acetyltransferase-acetate kinase pathway, acetyl-CoA => acetate (module M00579, complete in this genome)
Step 1: Acetyl-CoA <=> Acetyl phosphate. Acetyl-CoA + Orthophosphate <=> CoA + Acetyl phosphate (R00230, EC 2.3.1.8). Catalysed by phosphate acetyltransferase: EGO55_17575, EGO55_18525.
Step 2: Acetyl phosphate <=> Acetate. ATP + Acetate <=> ADP + Acetyl phosphate (R00315, EC 2.7.2.1). Catalysed by acetate kinase: EGO55_17570, EGO55_18520.

CAM (Crassulacean acid metabolism), dark (module M00168, complete in this genome)
Step 1: Phosphoenolpyruvate + CO2 <=> Oxaloacetate. Orthophosphate + Oxaloacetate <=> H2O + Phosphoenolpyruvate + CO2 (R00345, EC 4.1.1.31). Catalysed by phosphoenolpyruvate carboxylase: EGO55_12560.
Step 2: Oxaloacetate <=> (S)-Malate. (S)-Malate + NAD+ <=> Oxaloacetate + NADH + H+ (R00342, EC 1.1.1.37). Catalysed by malate dehydrogenase: mdh (EGO55_00970).

CAM (Crassulacean acid metabolism), light (module M00169, complete in this genome)
Step 1: (S)-Malate <=> Pyruvate + CO2. (S)-Malate + NADP+ <=> Pyruvate + CO2 + NADPH + H+ (R00216, EC 1.1.1.40). Catalysed by malate dehydrogenase (oxaloacetate-decarboxylating)(NADP+): EGO55_03470, EGO55_11455.
Step 2: Pyruvate <=> Phosphoenolpyruvate. ATP + Pyruvate + Orthophosphate <=> AMP + Phosphoenolpyruvate + Diphosphate (R00206, EC 2.7.9.1). Catalysed by pyruvate, orthophosphate dikinase: EGO55_19170.

Reductive citrate cycle (Arnon-Buchanan cycle) (module M00173, partly present)
Step 1: Acetyl-CoA <=> Pyruvate. 2 Reduced ferredoxin + Acetyl-CoA + CO2 + 2 H+ <=> 2 Oxidized ferredoxin + Pyruvate + CoA (R01196, EC 1.2.7.11). Catalysed by 2-oxoglutarate/2-oxoacid ferredoxin oxidoreductase subunit alpha: EGO55_20435; 2-oxoglutarate/2-oxoacid ferredoxin oxidoreductase subunit beta: EGO55_20430.
Step 2: Pyruvate <=> Phosphoenolpyruvate. ATP + Pyruvate + H2O <=> AMP + Phosphoenolpyruvate + Orthophosphate (R00199, EC 2.7.9.2). Catalysed by pyruvate, water dikinase: EGO55_17195. Alternatively: Reaction R00206 (EGO55_19170), as in step 2 of module M00169.
Step 3: Phosphoenolpyruvate <=> Oxaloacetate. Reaction R00345 (EGO55_12560), as in step 1 of module M00168.
Step 4: Oxaloacetate <=> (S)-Malate. Reaction R00342 (mdh), as in step 2 of module M00168.
Step 5: (S)-Malate <=> Fumarate. (S)-Malate <=> Fumarate + H2O (R01082, EC 4.2.1.2). Catalysed by fumarate hydratase, class I: EGO55_08665; fumarate hydratase, class II: fumC (EGO55_16200).
Step 6: Fumarate <=> Succinate. Quinone + Succinate <=> Hydroquinone + Fumarate (R02164, EC 1.3.5.1). Catalysed by succinate dehydrogenase flavoprotein subunit: EGO55_00105; succinate dehydrogenase iron-sulfur subunit: EGO55_20210; succinate dehydrogenase cytochrome b subunit: sdhC (EGO55_00115); succinate dehydrogenase membrane anchor subunit: sdhD (EGO55_00110).
Step 7: Succinate <=> Succinyl-CoA. ATP + Succinate + CoA <=> ADP + Orthophosphate + Succinyl-CoA (R00405, EC 6.2.1.5). Catalysed by succinyl-CoA synthetase alpha subunit: sucD (EGO55_00975); succinyl-CoA synthetase beta subunit: EGO55_08240.
Step 8: Succinyl-CoA <=> 2-Oxoglutarate. 2 Reduced ferredoxin + Succinyl-CoA + CO2 + 2 H+ <=> 2 Oxidized ferredoxin + 2-Oxoglutarate + CoA (R01197, EC 1.2.7.11, 1.2.7.3). Catalysed by 2-oxoglutarate/2-oxoacid ferredoxin oxidoreductase subunit alpha: EGO55_20435; 2-oxoglutarate/2-oxoacid ferredoxin oxidoreductase subunit beta: EGO55_20430.
Step 9: 2-Oxoglutarate <=> Isocitrate. Isocitrate + NADP+ <=> 2-Oxoglutarate + CO2 + NADPH + H+ (R00267, EC 1.1.1.42). Catalysed by isocitrate dehydrogenase: EGO55_01635.
Step 10: Isocitrate <=> cis-Aconitate. Isocitrate <=> cis-Aconitate + H2O (R01900, EC 4.2.1.3). Catalysed by aconitate hydratase A / 2-methylisocitrate dehydratase: acnA (EGO55_11910).
Step 11: cis-Aconitate <=> Citrate. Citrate <=> cis-Aconitate + H2O (R01325, EC 4.2.1.3). Catalysed by aconitate hydratase A / 2-methylisocitrate dehydratase: acnA.
Step 12: Citrate <=> (3S)-Citryl-CoA. Reaction R01322. No gene is listed for this step.
Step 13: (3S)-Citryl-CoA <=> Oxaloacetate + Acetyl-CoA. Reaction R00354. No gene is listed for this step.

Reductive pentose phosphate cycle (Calvin cycle) (module M00165, partly present)
Step 1: CO2 + D-Ribulose 1,5-bisphosphate <=> 3-Phospho-D-glycerate. Reaction R00024. No gene is listed for this step.
Step 2: 3-Phospho-D-glycerate <=> 3-Phospho-D-glyceroyl phosphate. ATP + 3-Phospho-D-glycerate <=> ADP + 3-Phospho-D-glyceroyl phosphate (R01512, EC 2.7.2.3). Catalysed by phosphoglycerate kinase: pgk (EGO55_16715).
Step 3: 3-Phospho-D-glyceroyl phosphate <=> D-Glyceraldehyde 3-phosphate. D-Glyceraldehyde 3-phosphate + Orthophosphate + NAD+ <=> 3-Phospho-D-glyceroyl phosphate + NADH + H+ (R01061, EC 1.2.1.12). Catalysed by glyceraldehyde 3-phosphate dehydrogenase (phosphorylating): gap (EGO55_16710).
Step 4: D-Glyceraldehyde 3-phosphate <=> Glycerone phosphate (R01015, EC 5.3.1.1). Catalysed by triosephosphate isomerase (TIM): EGO55_19955.
Step 5: D-Glyceraldehyde 3-phosphate + Glycerone phosphate <=> D-Fructose 1,6-bisphosphate. D-Fructose 1,6-bisphosphate <=> Glycerone phosphate + D-Glyceraldehyde 3-phosphate (R01068, EC 4.1.2.13). Catalysed by fructose-bisphosphate aldolase, class I: EGO55_16725.
Step 6: D-Fructose 1,6-bisphosphate <=> D-Fructose 6-phosphate. D-Fructose 1,6-bisphosphate + H2O <=> D-Fructose 6-phosphate + Orthophosphate (R00762, EC 3.1.3.11). Catalysed by fructose-1,6-bisphosphatase II / sedoheptulose-1,7-bisphosphatase: glpX (EGO55_08050).
Step 7: D-Fructose 6-phosphate + D-Glyceraldehyde 3-phosphate <=> D-Erythrose 4-phosphate + D-Xylulose 5-phosphate. Reaction R01067 (tkt), as in step 1 of module M00007.
Step 8: D-Erythrose 4-phosphate + Glycerone phosphate <=> Sedoheptulose 1,7-bisphosphate. Sedoheptulose 1,7-bisphosphate <=> Glycerone phosphate + D-Erythrose 4-phosphate (R01829, EC 4.1.2.13). Catalysed by fructose-bisphosphate aldolase, class I: EGO55_16725.
Step 9: From the product of step 7: D-Erythrose 4-phosphate + D-Fructose 6-phosphate <=> Sedoheptulose 7-phosphate + D-Glyceraldehyde 3-phosphate. Reaction R08575 (fsa), as in step 2 of module M00007.
Step 10: From the product of step 8: Sedoheptulose 1,7-bisphosphate <=> Sedoheptulose 7-phosphate. Sedoheptulose 1,7-bisphosphate + H2O <=> Sedoheptulose 7-phosphate + Orthophosphate (R01845, EC 3.1.3.11, 3.1.3.37). Catalysed by fructose-1,6-bisphosphatase II / sedoheptulose-1,7-bisphosphatase: glpX.
Step 11: Sedoheptulose 7-phosphate + D-Glyceraldehyde 3-phosphate <=> D-Ribose 5-phosphate + D-Xylulose 5-phosphate. Reaction R01641 (tkt), as in step 3 of module M00007.
Step 12: D-Ribose 5-phosphate <=> D-Ribulose 5-phosphate. Reaction R01056 (rpiB), as in step 5 of module M00007.
Step 13: From the product of step 11: D-Xylulose 5-phosphate <=> D-Ribulose 5-phosphate. Reaction R01529 (EGO55_09330), as in step 4 of module M00007.
Step 14: D-Ribulose 5-phosphate <=> D-Ribulose 1,5-bisphosphate. Reaction R01523. No gene is listed for this step.

Pentose phosphate pathway (Pentose phosphate cycle) (module M00004, partly present)
Step 1: beta-D-Glucose 6-phosphate <=> D-Glucono-1,5-lactone 6-phosphate. Reaction R02736 (zwf), as in step 1 of module M00008. Alternatively: beta-D-Glucose 6-phosphate + NAD+ <=> D-Glucono-1,5-lactone 6-phosphate + NADH + H+ (R10907, EC 1.1.1.363). Catalysed by glucose-6-phosphate 1-dehydrogenase: zwf.
Step 2: D-Glucono-1,5-lactone 6-phosphate <=> 6-Phospho-D-gluconate. Reaction R02035 (EGO55_07435), as in step 2 of module M00008.
Step 3: 6-Phospho-D-gluconate <=> D-Ribulose 5-phosphate. Reaction R01528 or R10221. No gene is listed for this step.
Step 4: D-Ribulose 5-phosphate <=> D-Xylulose 5-phosphate. Reaction R01529 (EGO55_09330), as in step 4 of module M00007.
Step 5: From the product of step 3: D-Ribulose 5-phosphate <=> D-Ribose 5-phosphate. Reaction R01056 (rpiB), as in step 5 of module M00007.
Step 6: D-Ribose 5-phosphate + D-Xylulose 5-phosphate <=> Sedoheptulose 7-phosphate + D-Glyceraldehyde 3-phosphate. Reaction R01641 (tkt), as in step 3 of module M00007.
Step 7: Sedoheptulose 7-phosphate + D-Glyceraldehyde 3-phosphate <=> D-Erythrose 4-phosphate + D-Fructose 6-phosphate. Reaction R08575 (fsa), as in step 2 of module M00007.
Step 8: D-Erythrose 4-phosphate + D-Xylulose 5-phosphate <=> D-Fructose 6-phosphate + D-Glyceraldehyde 3-phosphate. Reaction R01067 (tkt), as in step 1 of module M00007.
Step 9: D-Fructose 6-phosphate <=> alpha-D-Glucose 6-phosphate. alpha-D-Glucose 6-phosphate <=> D-Fructose 6-phosphate (R13199, EC 5.3.1.9). Catalysed by glucose-6-phosphate isomerase: EGO55_02035.
Step 10: alpha-D-Glucose 6-phosphate <=> beta-D-Glucose 6-phosphate (R02739, EC 5.3.1.9). Catalysed by glucose-6-phosphate isomerase: EGO55_02035.

Phenylacetate degradation, phenylaxetate => acetyl-CoA/succinyl-CoA (module M00878, partly present)
Step 1: Phenylacetic acid <=> Phenylacetyl-CoA. Reaction R02539. No gene is listed for this step.
Step 2: Phenylacetyl-CoA <=> 2-(1,2-Epoxy-1,2-dihydrophenyl)acetyl-CoA. Phenylacetyl-CoA + Oxygen + NADPH + H+ <=> 2-(1,2-Epoxy-1,2-dihydrophenyl)acetyl-CoA + H2O + NADP+ (R09838, EC 1.14.13.149). Catalysed by ring-1,2-phenylacetyl-CoA epoxidase subunit PaaA: EGO55_04935; ring-1,2-phenylacetyl-CoA epoxidase subunit PaaB: EGO55_04930; ring-1,2-phenylacetyl-CoA epoxidase subunit PaaC: paaI (EGO55_04925); ring-1,2-phenylacetyl-CoA epoxidase subunit PaaD: paaJ (EGO55_04920); ring-1,2-phenylacetyl-CoA epoxidase subunit PaaE: EGO55_04915.
Step 3: 2-(1,2-Epoxy-1,2-dihydrophenyl)acetyl-CoA <=> 2-Oxepin-2(3H)-ylideneacetyl-CoA (R09837, EC 5.3.3.18). Catalysed by 2-(1,2-epoxy-1,2-dihydrophenyl)acetyl-CoA isomerase: EGO55_02010, EGO55_04955, EGO55_14335, EGO55_18095, EGO55_18410.
Step 4: 2-Oxepin-2(3H)-ylideneacetyl-CoA <=> 3-Oxo-5,6-dehydrosuberyl-CoA semialdehyde. 2-Oxepin-2(3H)-ylideneacetyl-CoA + H2O <=> 3-Oxo-5,6-dehydrosuberyl-CoA semialdehyde (R09836, EC 3.3.2.12). Catalysed by oxepin-CoA hydrolase / 3-oxo-5,6-dehydrosuberyl-CoA semialdehyde dehydrogenase: paaZ (EGO55_04960).
Step 5: 3-Oxo-5,6-dehydrosuberyl-CoA semialdehyde <=> 3-Oxo-5,6-dehydrosuberyl-CoA. 3-Oxo-5,6-dehydrosuberyl-CoA semialdehyde + NADP+ + H2O <=> 3-Oxo-5,6-dehydrosuberyl-CoA + NADPH + H+ (R09820, EC 1.2.1.91). Catalysed by oxepin-CoA hydrolase / 3-oxo-5,6-dehydrosuberyl-CoA semialdehyde dehydrogenase: paaZ.
Step 6: 3-Oxo-5,6-dehydrosuberyl-CoA <=> 5-Carboxy-2-pentenoyl-CoA. 3-Oxo-5,6-dehydrosuberyl-CoA + CoA <=> 5-Carboxy-2-pentenoyl-CoA + Acetyl-CoA (R09839, EC 2.3.1.223). Catalysed by 2-(1,2-epoxy-1,2-dihydrophenyl)acetyl-CoA isomerase: EGO55_02010, EGO55_04955, EGO55_14335, EGO55_18095, EGO55_18410.
Step 7: 5-Carboxy-2-pentenoyl-CoA <=> (3S)-3-Hydroxyadipyl-CoA. 5-Carboxy-2-pentenoyl-CoA + H2O <=> (3S)-3-Hydroxyadipyl-CoA (R06942, EC 4.2.1.17). Catalysed by enoyl-CoA hydratase: EGO55_12400; 3-hydroxyacyl-CoA dehydrogenase / enoyl-CoA hydratase / 3-hydroxybutyryl-CoA epimerase: EGO55_14325.
Step 8: (3S)-3-Hydroxyadipyl-CoA <=> 3-Oxoadipyl-CoA. (3S)-3-Hydroxyadipyl-CoA + NAD+ <=> 3-Oxoadipyl-CoA + NADH + H+ (R06941, EC 1.1.1.157, 1.1.1.35). Catalysed by 3-hydroxybutyryl-CoA dehydrogenase: EGO55_04950, EGO55_11440; 3-hydroxyacyl-CoA dehydrogenase / enoyl-CoA hydratase / 3-hydroxybutyryl-CoA epimerase: EGO55_14325.
Step 9: 3-Oxoadipyl-CoA <=> Succinyl-CoA. Succinyl-CoA + Acetyl-CoA <=> CoA + 3-Oxoadipyl-CoA (R00829, EC 2.3.1.16, 2.3.1.174). Catalysed by acetyl-CoA acyltransferase: EGO55_05015, EGO55_13750, EGO55_13790; 3-oxoadipyl-CoA thiolase: pcaF (EGO55_05760).

F420 biosynthesis, archaea (module M00378, partly present)
Step 1: 5-Amino-6-(1-D-ribitylamino)uracil <=> 5-Amino-5-(4-hydroxybenzyl)-6-(D-ribitylimino)-5,6-dihydrouracil. 5-Amino-6-(1-D-ribitylamino)uracil + L-Tyrosine + S-Adenosyl-L-methionine <=> 5-Amino-5-(4-hydroxybenzyl)-6-(D-ribitylimino)-5,6-dihydrouracil + Iminoglycine + L-Methionine + 5'-Deoxyadenosine (R12161, EC 2.5.1.147). Catalysed by FO synthase: cofH (EGO55_02465).
Step 2: 5-Amino-5-(4-hydroxybenzyl)-6-(D-ribitylimino)-5,6-dihydrouracil <=> 7,8-Didemethyl-8-hydroxy-5-deazariboflavin. 5-Amino-5-(4-hydroxybenzyl)-6-(D-ribitylimino)-5,6-dihydrouracil + S-Adenosyl-L-methionine <=> 7,8-Didemethyl-8-hydroxy-5-deazariboflavin + Ammonia + L-Methionine + 5'-Deoxyadenosine (R12162, EC 4.3.1.32). Catalysed by FO synthase: cofH.
Step 3: New starting compound: (2S)-2-Phospholactate <=> (2S)-Lactyl-2-diphospho-5'-guanosine. (2S)-2-Phospholactate + GTP <=> (2S)-Lactyl-2-diphospho-5'-guanosine + Diphosphate (R09397, EC 2.7.7.68). Catalysed by 2-phospho-L-lactate/phosphoenolpyruvate guanylyltransferase: cofC (EGO55_02485).
Step 4: (2S)-Lactyl-2-diphospho-5'-guanosine + 7,8-Didemethyl-8-hydroxy-5-deazariboflavin <=> Coenzyme F420-0. 7,8-Didemethyl-8-hydroxy-5-deazariboflavin + (2S)-Lactyl-2-diphospho-5'-guanosine <=> Coenzyme F420-0 + GMP (R09398, EC 2.7.8.28). Catalysed by LPPG:FO 2-phospho-L-lactate transferase: EGO55_02480.
Step 5: Coenzyme F420-0 <=> Coenzyme F420-1. Coenzyme F420-0 + GTP + L-Glutamate <=> Coenzyme F420-1 + GDP + Orthophosphate (R09399, EC 6.3.2.31). Catalysed by coenzyme F420-0:L-glutamate ligase / coenzyme F420-1:gamma-L-glutamate ligase: cofE (EGO55_02475).
Step 6: Coenzyme F420-1 <=> Coenzyme F420. Coenzyme F420-1 + GTP + L-Glutamate <=> Coenzyme F420 + GDP + Orthophosphate (R09400, EC 6.3.2.34). Catalysed by coenzyme F420-0:L-glutamate ligase / coenzyme F420-1:gamma-L-glutamate ligase: cofE.

Assimilatory sulfate reduction, sulfate => H2S (module M00176, partly present)
Step 1: Sulfate <=> Adenylyl sulfate. ATP + Sulfate <=> Diphosphate + Adenylyl sulfate (R00529, EC 2.7.7.4). Catalysed by bifunctional enzyme CysN/CysC: cysN (EGO55_09265); sulfate adenylyltransferase subunit 2: cysD (EGO55_09270).
Step 2: Adenylyl sulfate <=> 3'-Phosphoadenylyl sulfate. ATP + Adenylyl sulfate <=> ADP + 3'-Phosphoadenylyl sulfate (R00509, EC 2.7.1.25). Catalysed by bifunctional enzyme CysN/CysC: cysN.
Step 3: 3'-Phosphoadenylyl sulfate <=> Sulfite. Thioredoxin + 3'-Phosphoadenylyl sulfate <=> Thioredoxin disulfide + Sulfite + Adenosine 3',5'-bisphosphate (R02021, EC 1.8.4.8). Catalysed by phosphoadenosine phosphosulfate reductase: EGO55_13350.
Step 4: Sulfite <=> Hydrogen sulfide. Hydrogen sulfide + 3 NADP+ + 3 H2O <=> Sulfite + 3 NADPH + 3 H+ (R00858, EC 1.8.1.2). Catalysed by sulfite reductase (NADPH) hemoprotein beta-component: EGO55_10450, EGO55_13360.

Dimethylsulfoniopropionate (DMSP) degradation, demethylation pathway, DMSP => methanethiol (module M00990, partly present)
Step 1: S,S-Dimethyl-beta-propiothetin <=> 3-(Methylthio)propanoate. Reaction R10333. No gene is listed for this step.
Step 2: 3-(Methylthio)propanoate <=> 3-(Methylthio)propanoyl-CoA. ATP + 3-(Methylthio)propanoate + CoA <=> AMP + Diphosphate + 3-(Methylthio)propanoyl-CoA (R10820, EC 6.2.1.44). Catalysed by 3-(methylthio)propionyl---CoA ligase: EGO55_05270.
Step 3: 3-(Methylthio)propanoyl-CoA <=> 3-(Methylthio)acryloyl-CoA. 3-(Methylthio)propanoyl-CoA + Acceptor <=> 3-(Methylthio)acryloyl-CoA + Reduced acceptor (R11130, EC 1.3.99.41). Catalysed by 3-(methylsulfanyl)propanoyl-CoA dehydrogenase: EGO55_19190.
Step 4: 3-(Methylthio)acryloyl-CoA <=> Methanethiol + Acetaldehyde. Reaction R10936. No gene is listed for this step.

Further reactions
  Acetyl-CoA <=> Malonyl-CoA. ATP + Acetyl-CoA + HCO3- <=> ADP + Orthophosphate + Malonyl-CoA (R00742, EC 6.4.1.2). Catalysed by acetyl-CoA carboxylase, biotin carboxylase subunit: accC (EGO55_15160); acetyl-CoA carboxylase carboxyl transferase subunit alpha: EGO55_01965; acetyl-CoA carboxylase carboxyl transferase subunit beta: EGO55_01560; acetyl-CoA carboxylase biotin carboxyl carrier protein: EGO55_15165; acetyl-CoA/propionyl-CoA/long-chain acyl-CoA carboxylase, biotin carboxylase, biotin carboxyl carrier protein: EGO55_06365.
  3-Hydroxypropionyl-CoA <=> Propenoyl-CoA. 3-Hydroxypropionyl-CoA <=> Propenoyl-CoA + H2O (R03045, EC 4.2.1.17). Catalysed by enoyl-CoA hydratase: EGO55_12400; 3-hydroxyacyl-CoA dehydrogenase / enoyl-CoA hydratase / 3-hydroxybutyryl-CoA epimerase: EGO55_14325.
  Propanoyl-CoA <=> (S)-Methylmalonyl-CoA. ATP + Propanoyl-CoA + HCO3- <=> ADP + Orthophosphate + (S)-Methylmalonyl-CoA (R01859, EC 6.4.1.3). Catalysed by propionyl-CoA carboxylase alpha subunit: EGO55_01995; propionyl-CoA carboxylase beta subunit: EGO55_02020; acetyl-CoA/propionyl-CoA/long-chain acyl-CoA carboxylase, biotin carboxylase, biotin carboxyl carrier protein: EGO55_06365.
  (S)-Methylmalonyl-CoA <=> (R)-Methylmalonyl-CoA. (R)-Methylmalonyl-CoA <=> (S)-Methylmalonyl-CoA (R02765, EC 5.1.99.1). Catalysed by methylmalonyl-CoA/ethylmalonyl-CoA epimerase: mce (EGO55_02015), EGO55_04835.
  (R)-Methylmalonyl-CoA <=> Succinyl-CoA (R00833, EC 5.4.99.2). Catalysed by methylmalonyl-CoA mutase: EGO55_02005; methylmalonyl-CoA mutase, N-terminal domain: EGO55_02290; methylmalonyl-CoA mutase, C-terminal domain: EGO55_02285.
  2-Methylfumaryl-CoA <=> 3-Methylfumaryl-CoA (R09283, EC 5.4.1.3). Catalysed by 2-methylfumaryl-CoA isomerase: EGO55_04520.
  3-Methylfumaryl-CoA <=> (3S)-Citramalyl-CoA. 3-Methylfumaryl-CoA + H2O <=> (3S)-Citramalyl-CoA (R09282, EC 4.2.1.153). Catalysed by 3-methylfumaryl-CoA hydratase: EGO55_04515.
  Crotonoyl-CoA <=> (S)-3-Hydroxybutanoyl-CoA. (S)-3-Hydroxybutanoyl-CoA <=> Crotonoyl-CoA + H2O (R03026, EC 4.2.1.17). Catalysed by enoyl-CoA hydratase: EGO55_12400; 3-hydroxyacyl-CoA dehydrogenase / enoyl-CoA hydratase / 3-hydroxybutyryl-CoA epimerase: EGO55_14325.
  (S)-3-Hydroxybutanoyl-CoA <=> Acetoacetyl-CoA. (S)-3-Hydroxybutanoyl-CoA + NAD+ <=> Acetoacetyl-CoA + NADH + H+ (R01975, EC 1.1.1.35). Catalysed by 3-hydroxyacyl-CoA dehydrogenase / enoyl-CoA hydratase / 3-hydroxybutyryl-CoA epimerase: EGO55_14325; 3-hydroxyacyl-CoA dehydrogenase: EGO55_04535, EGO55_10070, EGO55_11525.
  Acetoacetyl-CoA <=> Acetyl-CoA. 2 Acetyl-CoA <=> CoA + Acetoacetyl-CoA (R00238, EC 2.3.1.16, 2.3.1.9). Catalysed by acetyl-CoA C-acetyltransferase: EGO55_03475, EGO55_05015, EGO55_05665, EGO55_09255, EGO55_13550, EGO55_13750, EGO55_13790, EGO55_14320, EGO55_20150.
  2-Hydroxy-2,4-pentadienoate <=> 4-Hydroxy-2-oxopentanoate. 2-Hydroxy-2,4-pentadienoate + H2O <=> 4-Hydroxy-2-oxopentanoate (R02601, EC 4.2.1.80). Catalysed by 2-oxopent-4-enoate/cis-2-oxohex-4-enoate hydratase: EGO55_13680.
  4-Hydroxy-2-oxopentanoate <=> Pyruvate + Acetaldehyde. Acetaldehyde + Pyruvate <=> 4-Hydroxy-2-oxopentanoate (R00750, EC 4.1.3.39). Catalysed by 4-hydroxy 2-oxovalerate aldolase: dmpG (EGO55_02910), dmpG (EGO55_13670).
  Acetaldehyde <=> Acetyl-CoA. Acetaldehyde + CoA + NAD+ <=> Acetyl-CoA + NADH + H+ (R00228, EC 1.2.1.10). Catalysed by acetaldehyde dehydrogenase: EGO55_02915, EGO55_13675.
  2-Hydroxy-cis-hex-2,4-dienoate <=> 4-Hydroxy-2-oxohexanoic acid. 2-Hydroxy-cis-hex-2,4-dienoate + H2O <=> 4-Hydroxy-2-oxohexanoic acid (R05864, EC 4.2.1.132). Catalysed by 2-oxopent-4-enoate/cis-2-oxohex-4-enoate hydratase: EGO55_13680.
  Acetoacetyl-CoA <=> (R)-3-Hydroxybutanoyl-CoA. (R)-3-Hydroxybutanoyl-CoA + NADP+ <=> Acetoacetyl-CoA + NADPH + H+ (R01977, EC 1.1.1.36). Catalysed by acetoacetyl-CoA reductase: phbB (EGO55_09490), phbB (EGO55_18540).
  (2S)-Ethylmalonyl-CoA <=> (2R)-Ethylmalonyl-CoA (R09979, EC 5.1.99.1). Catalysed by methylmalonyl-CoA/ethylmalonyl-CoA epimerase: mce, EGO55_04835.
  Oxaloacetate + Acetyl-CoA <=> Citrate. Citrate + CoA <=> Acetyl-CoA + H2O + Oxaloacetate (R00351, EC 2.3.3.1). Catalysed by citrate synthase: EGO55_20020.
  Isocitrate <=> Oxalosuccinate. Isocitrate + NADP+ <=> Oxalosuccinate + NADPH + H+ (R01899, EC 1.1.1.42). Catalysed by isocitrate dehydrogenase: EGO55_01635.
  Oxalosuccinate <=> 2-Oxoglutarate. Oxalosuccinate <=> 2-Oxoglutarate + CO2 (R00268, EC 1.1.1.42). Catalysed by isocitrate dehydrogenase: EGO55_01635.
  2-Oxoglutarate <=> L-Glutamate. L-Glutamate + NADP+ + H2O <=> 2-Oxoglutarate + Ammonia + NADPH + H+ (R00248, EC 1.4.1.13, 1.4.1.4). Catalysed by glutamate dehydrogenase (NADP+): EGO55_06045; glutamate synthase (NADPH) large chain: EGO55_09560; glutamate synthase (NADPH) small chain: EGO55_09555.
  5-Oxopentanoate <=> Glutarate. 5-Oxopentanoate + NAD+ + H2O <=> Glutarate + NADH + H+ (R02401, EC 1.2.1.20). Catalysed by succinate-semialdehyde dehydrogenase / glutarate-semialdehyde dehydrogenase: EGO55_16035, EGO55_16395.
  Glutarate <=> Glutaryl-CoA. Glutarate + Succinyl-CoA <=> Glutaryl-CoA + Succinate (R13035, EC 2.8.3.-). Catalysed by glutaryl-CoA transferase: EGO55_13905.
  Glycine <=> L-Serine. 5,10-Methylenetetrahydrofolate + Glycine + H2O <=> Tetrahydrofolate + L-Serine (R00945, EC 2.1.2.1). Catalysed by glycine hydroxymethyltransferase: EGO55_17915.
  Hydroxypyruvate <=> D-Glycerate. D-Glycerate + NAD+ <=> Hydroxypyruvate + NADH + H+ (R01388, EC 1.1.1.26). Catalysed by glyoxylate reductase: EGO55_20160.
  2-Phospho-D-glycerate <=> Phosphoenolpyruvate. 2-Phospho-D-glycerate <=> Phosphoenolpyruvate + H2O (R00658, EC 4.2.1.11). Catalysed by enolase 1/2/3: EGO55_17985.
  trans-Cinnamate <=> cis-3-(3-Carboxyethenyl)-3,5-cyclohexadiene-1,2-diol. trans-Cinnamate + Oxygen + NADH + H+ <=> cis-3-(3-Carboxyethenyl)-3,5-cyclohexadiene-1,2-diol + NAD+ (R06783, EC 1.14.12.19). Catalysed by 3-phenylpropionate/trans-cinnamate dioxygenase ferredoxin reductase component: EGO55_09415; 3-phenylpropionate/trans-cinnamate dioxygenase subunit alpha: EGO55_14435; 3-phenylpropionate/trans-cinnamate dioxygenase ferredoxin component: EGO55_05000.
  Acetate <=> Acetyl-CoA. ATP + Acetate + CoA <=> AMP + Diphosphate + Acetyl-CoA (R00235, EC 6.2.1.1). Catalysed by acetyl-CoA synthetase: acs (EGO55_07960), acs (EGO55_18215).
  10-Formyltetrahydrofolate <=> 5,10-Methenyltetrahydrofolate. 5,10-Methenyltetrahydrofolate + H2O <=> 10-Formyltetrahydrofolate + H+ (R01655, EC 3.5.4.9). Catalysed by methylenetetrahydrofolate dehydrogenase (NADP+) / methenyltetrahydrofolate cyclohydrolase: folD (EGO55_09995).
  5,10-Methenyltetrahydrofolate <=> 5,10-Methylenetetrahydrofolate. 5,10-Methylenetetrahydrofolate + NADP+ <=> 5,10-Methenyltetrahydrofolate + NADPH (R01220, EC 1.5.1.5). Catalysed by methylenetetrahydrofolate dehydrogenase (NADP+) / methenyltetrahydrofolate cyclohydrolase: folD.
  5,10-Methylenetetrahydrofolate <=> 5-Methyltetrahydrofolate. 5-Methyltetrahydrofolate + NAD+ <=> 5,10-Methylenetetrahydrofolate + NADH + H+ (R07168, EC 1.5.1.54). Catalysed by methylenetetrahydrofolate reductase (NADH): metF (EGO55_09630).
  2,5-Dihydroxypyridine <=> N-Formylmaleamic acid. 2,5-Dihydroxypyridine + Oxygen <=> N-Formylmaleamic acid (R09125, EC 1.13.11.9). Catalysed by 2,5-dihydroxypyridine 5,6-dioxygenase: EGO55_05275.
  (2R)-3-Sulfolactate <=> 3-Sulfopyruvate. (2R)-3-Sulfolactate + NAD+ <=> 3-Sulfopyruvate + NADH + H+ (R07136, EC 1.1.1.37). Catalysed by malate dehydrogenase: mdh.
  D-Galactonate <=> 2-Dehydro-3-deoxy-D-galactonate. D-Galactonate <=> 2-Dehydro-3-deoxy-D-galactonate + H2O (R03033, EC 4.2.1.6). Catalysed by galactonate dehydratase: EGO55_14375.
  L-Aspartate <=> 4-Phospho-L-aspartate. ATP + L-Aspartate <=> ADP + 4-Phospho-L-aspartate (R00480, EC 2.7.2.4). Catalysed by aspartate kinase: EGO55_15935.
  4-Phospho-L-aspartate <=> L-Aspartate 4-semialdehyde. L-Aspartate 4-semialdehyde + Orthophosphate + NADP+ <=> 4-Phospho-L-aspartate + NADPH + H+ (R02291, EC 1.2.1.11). Catalysed by aspartate-semialdehyde dehydrogenase: EGO55_01375.
  3-Oxopropanoate <=> Acetyl-CoA. 3-Oxopropanoate + CoA + NAD+ <=> Acetyl-CoA + CO2 + NADH + H+ (R00705, EC 1.2.1.18, 1.2.1.27). Catalysed by malonate-semialdehyde dehydrogenase (acetylating) / methylmalonate-semialdehyde dehydrogenase: mmsA (EGO55_12425).
  3-Oxopropanoate <=> Acetyl-CoA. 3-Oxopropanoate + CoA + NADP+ <=> Acetyl-CoA + CO2 + NADPH + H+ (R00706, EC 1.2.1.18). Catalysed by malonate-semialdehyde dehydrogenase (acetylating) / methylmalonate-semialdehyde dehydrogenase: mmsA.
  D-Fructose 6-phosphate <=> D-Fructose 1,6-bisphosphate. ATP + D-Fructose 6-phosphate <=> ADP + D-Fructose 1,6-bisphosphate (R00756, EC 2.7.1.11). Catalysed by 6-phosphofructokinase 2: EGO55_12140, EGO55_17310.
  Anthranilate <=> Catechol. Anthranilate + Oxygen + NADH + H+ <=> Catechol + Ammonia + CO2 + NAD+ (R00823, EC 1.14.12.1). Catalysed by anthranilate 1,2-dioxygenase large subunit: EGO55_05295; anthranilate 1,2-dioxygenase small subunit: EGO55_05300; anthranilate 1,2-dioxygenase ferredoxin component: EGO55_05305, EGO55_06710.
  Anthranilate <=> Catechol. Anthranilate + Oxygen + NADPH + H+ <=> Catechol + Ammonia + CO2 + NADP+ (R00825, EC 1.14.12.1). Catalysed by anthranilate 1,2-dioxygenase large subunit: EGO55_05295; anthranilate 1,2-dioxygenase small subunit: EGO55_05300; anthranilate 1,2-dioxygenase ferredoxin component: EGO55_05305, EGO55_06710.
  (Z)-But-2-ene-1,2,3-tricarboxylate <=> (2S,3R)-3-Hydroxybutane-1,2,3-tricarboxylate. (2S,3R)-3-Hydroxybutane-1,2,3-tricarboxylate <=> (Z)-But-2-ene-1,2,3-tricarboxylate + H2O (R04425, EC 4.2.1.99). Catalysed by aconitate hydratase A / 2-methylisocitrate dehydratase: acnA.
  Acetaldehyde <=> Acetate. Acetaldehyde + NAD+ + H2O <=> Acetate + NADH + H+ (R00710, EC 1.2.1.3). Catalysed by aldehyde dehydrogenase (NAD+): EGO55_03210, EGO55_06030.
  Acetaldehyde <=> Acetate. Acetaldehyde + NADP+ + H2O <=> Acetate + NADPH + H+ (R00711, EC 1.2.1.-). Catalysed by aldehyde dehydrogenase: EGO55_03300.
  Glycolate <=> Glyoxylate. Glycolate + NAD+ <=> Glyoxylate + NADH + H+ (R00717, EC 1.1.1.26). Catalysed by glyoxylate reductase: EGO55_20160.
  Succinate <=> Succinyl-CoA. Succinyl-CoA + Acetate <=> Acetyl-CoA + Succinate (R10343, EC 2.8.3.18). Catalysed by succinyl-CoA:acetate CoA-transferase: EGO55_18230.
  Fumarate + Acetoacetate <=> 4-Fumarylacetoacetate. Acetoacetate + Fumarate <=> 4-Fumarylacetoacetate + H2O (R01364, EC 3.7.1.2). Catalysed by fumarylacetoacetate (FAA) hydrolase: EGO55_12295.
  (S)-Malate <=> Glyoxylate. (S)-Malate + CoA <=> Acetyl-CoA + H2O + Glyoxylate (R00472, EC 2.3.3.9). Catalysed by malate synthase: EGO55_16440.
  Pyruvate <=> Phosphoenolpyruvate. ATP + Pyruvate <=> ADP + Phosphoenolpyruvate (R00200, EC 2.7.1.40). Catalysed by pyruvate kinase: pyk (EGO55_15855).
  Phosphoenolpyruvate <=> Enolpyruvoyl-2-diphospho-5'-guanosine. Phosphoenolpyruvate + GTP <=> Enolpyruvoyl-2-diphospho-5'-guanosine + Diphosphate (R12646, EC 2.7.7.105). Catalysed by 2-phospho-L-lactate/phosphoenolpyruvate guanylyltransferase: cofC.
  Enolpyruvoyl-2-diphospho-5'-guanosine + 7,8-Didemethyl-8-hydroxy-5-deazariboflavin <=> Dehydro coenzyme F420-0. Enolpyruvoyl-2-diphospho-5'-guanosine + 7,8-Didemethyl-8-hydroxy-5-deazariboflavin <=> GMP + Dehydro coenzyme F420-0 (R12648, EC 2.7.8.28). Catalysed by LPPG:FO 2-phospho-L-lactate transferase: EGO55_02480.
  Pyruvate <=> Acetyl-CoA. Pyruvate + CoA + NAD+ <=> Acetyl-CoA + CO2 + NADH + H+ (R00209, EC 1.2.1.104). Catalysed by pyruvate dehydrogenase E1 component subunit alpha: pdhA (EGO55_19750); pyruvate dehydrogenase E1 component subunit beta: EGO55_19745; pyruvate dehydrogenase E1 component: EGO55_05630; dihydrolipoyl dehydrogenase: lpdA (EGO55_00995), lpdA (EGO55_06605), lpdA (EGO55_19400); pyruvate dehydrogenase E2 component (dihydrolipoyllysine-residue acetyltransferase): EGO55_05625, EGO55_06180, EGO55_06620, EGO55_19395.
  Pyruvate + Succinate semialdehyde <=> 2,4-Dihydroxyhept-2-enedioate. Succinate semialdehyde + Pyruvate <=> 2,4-Dihydroxyhept-2-enedioate (R01647, EC 4.1.2.52). Catalysed by 4-hydroxy-2-oxoheptanedioate aldolase: EGO55_06325.
  Succinate semialdehyde <=> Succinate. Succinate semialdehyde + NAD+ + H2O <=> Succinate + NADH + H+ (R00713, EC 1.2.1.16). Catalysed by succinate-semialdehyde dehydrogenase / glutarate-semialdehyde dehydrogenase: EGO55_16035, EGO55_16395.
  Succinate semialdehyde <=> Succinate. Succinate semialdehyde + NADP+ + H2O <=> Succinate + NADPH + H+ (R00714, EC 1.2.1.16, 1.2.1.79). Catalysed by succinate-semialdehyde dehydrogenase / glutarate-semialdehyde dehydrogenase: EGO55_16035, EGO55_16395.
  (S)-3-Hydroxybutanoyl-CoA <=> Acetoacetyl-CoA. (S)-3-Hydroxybutanoyl-CoA + NADP+ <=> Acetoacetyl-CoA + NADPH + H+ (R01976, EC 1.1.1.157). Catalysed by 3-hydroxybutyryl-CoA dehydrogenase: EGO55_04950, EGO55_11440.
  4-Methylcatechol <=> 3-Methyl-cis,cis-hexadienedioate. 4-Methylcatechol + Oxygen <=> 3-Methyl-cis,cis-hexadienedioate (R05299, EC 1.13.11.1). Catalysed by catechol 1,2-dioxygenase: EGO55_05745.
  3-Methyl-cis,cis-hexadienedioate <=> 3-Methylmuconolactone (R09229, EC 5.5.1.1). Catalysed by muconate cycloisomerase: EGO55_05735.
  Oxaloacetate <=> Phosphoenolpyruvate. GTP + Oxaloacetate <=> GDP + Phosphoenolpyruvate + CO2 (R00431, EC 4.1.1.32). Catalysed by phosphoenolpyruvate carboxykinase (GTP): EGO55_03455.
  Oxaloacetate <=> Phosphoenolpyruvate. ITP + Oxaloacetate <=> IDP + Phosphoenolpyruvate + CO2 (R00726, EC 4.1.1.32). Catalysed by phosphoenolpyruvate carboxykinase (GTP): EGO55_03455.
  L-Glutamate <=> L-Glutamine. 2 L-Glutamate + NADP+ <=> L-Glutamine + 2-Oxoglutarate + NADPH + H+ (R00114, EC 1.4.1.13). Catalysed by glutamate synthase (NADPH) large chain: EGO55_09560; glutamate synthase (NADPH) small chain: EGO55_09555.
  2-Oxoglutarate <=> Succinyl-CoA. 2-Oxoglutarate + CoA + NAD+ <=> Succinyl-CoA + CO2 + NADH + H+ (R08549, EC 1.2.1.105). Catalysed by 2-oxoglutarate dehydrogenase E1 component: EGO55_00980; dihydrolipoyl dehydrogenase: lpdA; 2-oxoglutarate dehydrogenase E2 component (dihydrolipoamide succinyltransferase): odhB (EGO55_00985).
  L-Glutamate <=> L-Glutamyl-tRNA(Glu). tRNA(Glu) + L-Glutamate + ATP <=> L-Glutamyl-tRNA(Glu) + Diphosphate + AMP (R05578, EC 6.1.1.17). Catalysed by glutamyl-tRNA synthetase: EGO55_15850, EGO55_20015.
  5-Aminolevulinate <=> Porphobilinogen. 2 5-Aminolevulinate <=> Porphobilinogen + 2 H2O (R00036, EC 4.2.1.24). Catalysed by porphobilinogen synthase: hemB (EGO55_08460).
  Porphobilinogen <=> Hydroxymethylbilane. 4 Porphobilinogen + H2O <=> Hydroxymethylbilane + 4 Ammonia (R00084, EC 2.5.1.61). Catalysed by hydroxymethylbilane synthase: EGO55_14675.
  Hydroxymethylbilane <=> Uroporphyrinogen III. Hydroxymethylbilane <=> Uroporphyrinogen III + H2O (R03165, EC 4.2.1.75). Catalysed by uroporphyrinogen-III synthase: EGO55_14680.
  Uroporphyrinogen III <=> Precorrin 2. 2 S-Adenosyl-L-methionine + Uroporphyrinogen III <=> 2 S-Adenosyl-L-homocysteine + Precorrin 2 (R03194, EC 2.1.1.107). Catalysed by uroporphyrin-III C-methyltransferase / precorrin-2 dehydrogenase / sirohydrochlorin ferrochelatase: EGO55_14875; uroporphyrin-III C-methyltransferase: cobA (EGO55_13370).
  Precorrin 2 <=> Sirohydrochlorin. Precorrin 2 + NAD+ <=> Sirohydrochlorin + NADH + H+ (R03947, EC 1.3.1.76). Catalysed by uroporphyrin-III C-methyltransferase / precorrin-2 dehydrogenase / sirohydrochlorin ferrochelatase: EGO55_14875.
